One subsystem of Path2Models BMID000000141941, a genome-scale metabolic model of Vibrio anguillarum (strain ATCC 68554 / 775): 1 reaction and 1 gene.
The model assigns no subsystems; reactions are grouped by the KEGG pathway of their KEGG reaction, so a group may be only a fragment of its pathway. Arrows are two-way because the pipeline did not curate directions.

1. Phosphonoacetate phosphonohydrolase, EC 3.11.1.2
   H2O + hydrogen phosphonatoacetate(2-) ⇌ H(+) + acetate + phosphate  (intracellular)
   Genes: VAA_04309
   KEGG R00318

Subsystem: Phosphonate and phosphinate metabolism